EMBL GEMs Terrisporobacter glycolicus ATCC 14880 DSM 1288: Methionine Metabolism
Organism: Terrisporobacter glycolicus ATCC 14880 DSM 1288
13 reactions and 11 genes.
The model file names no subsystems; reactions are grouped by the subsystem or pathway that their identifiers have in BiGG, VMH, KEGG or MetaCyc, so a group may be only a fragment of its pathway.

1. Adenosylhomocysteinase, EC 3.3.1.1
   S-Adenosyl-L-homocysteine + H2O <=> Adenosine + L-Homocysteine  (cytosol)

2. Cystathionine beta synthase, EC 4.2.1.22
   L-Homocysteine + L-Serine => L-Cystathionine + H2O  (cytosol)

3. Cystathionine b-lyase, EC 4.4.1.8
   L-Cystathionine + H2O => L-Homocysteine + Ammonium + Pyruvate  (cytosol)
   Genes: WP_018590817.1

4. Methionine synthase, EC 2.1.1.13
   5-Methyltetrahydrofolate + L-Homocysteine => H+ + L-Methionine + 5,6,7,8-Tetrahydrofolate  (cytosol)
   Genes: WP_018591237.1 or WP_018591239.1 or WP_026255050.1

5. Methionine adenosyltransferase, EC 2.5.1.6
   ATP + H2O + L-Methionine => S-Adenosyl-L-methionine + Phosphate + Diphosphate  (cytosol)
   Genes: WP_018589989.1 or WP_034855023.1

6. Methionine g lyase, EC 4.4.1.11
   H2O + L-Methionine => 2-Oxobutanoate + Ammonium + Methanethiol  (cytosol)
   Genes: WP_018591668.1

7. S-adenosylhomocysteine nucleosidase, EC 3.2.2.9
   S-Adenosyl-L-homocysteine + H2O => Adenine + S-Ribosyl-L-homocysteine  (cytosol)
   Genes: WP_018589821.1

8. S-ribosylhomocysteine cleavage enzyme, EC 4.4.1.21
   S-Ribosyl-L-homocysteine => 4,5-dihydroxy-2,3-pentanedione + L-Homocysteine  (cytosol)
   Genes: WP_018590129.1

9. 4,5-dihydroxy-2,3-pentanedione cyclization (spontaneous)
   4,5-dihydroxy-2,3-pentanedione => H2O + 4-hydroxy-5-methyl-3(2H)-furanone  (cytosol)
   Genes: none (spontaneous)

10. Homoserine O trans acetylase, EC 2.3.1.31
   Acetyl-CoA + L-Homoserine <=> Coenzyme A + O Acetyl L homoserine  (cytosol)
   Genes: WP_018589863.1 or WP_018589887.1

11. O acetylhomoserine  thiol  lyase, EC 2.5.1.49
   Hydrogen sulfide + O Acetyl L homoserine => Acetate + H+ + L-Homocysteine  (cytosol)
   Genes: WP_018589863.1

12. Homoserine O-succinyltransferase, EC 2.3.1.46
   L-Homoserine + Succinyl-CoA => Coenzyme A + O-Succinyl-L-homoserine  (cytosol)
   Genes: WP_018589887.1

13. O-succinylhomoserine lyase (H2S), EC 2.5.1.48
   Hydrogen sulfide + O-Succinyl-L-homoserine => H+ + L-Homocysteine + Succinate  (cytosol)
   Genes: WP_018589863.1